Reactions with no subsystem in an organism or community that the file does not name (part 2 of 2)
Subsystem of L_lactis_NZ9000 (DriesClose/Validation-PaRMMoSaHN), a genome-scale metabolic model of an organism or community that the file does not name. It holds 322 reactions and 101 genes.

152. L-arabinose transport via ABC system
   H2O [cytosol] + ATP [cytosol] + D-Arabinose [extracellular space] -> Phosphate [cytosol] + H+ [cytosol] + ADP [cytosol] + D-Arabinose [cytosol]
   Genes: KDHFCO_02320 or KDHFCO_04145 or KDHFCO_05885

153. CoA transporter
   CoA [extracellular space] <-> CoA [cytosol]
   Genes: KDHFCO_04875

154. ATP phosphohydrolase (polar-amino-acid-importing), EC 3.6.3.21
   H2O [cytosol] + ATP [cytosol] + Glycine [extracellular space] -> Phosphate [cytosol] + H+ [cytosol] + ADP [cytosol] + Glycine [cytosol]
   Genes: KDHFCO_05505 or KDHFCO_05510 or KDHFCO_08820 or KDHFCO_08825

155. Lactose transport via PEP:Pyr PTS
   Phosphoenolpyruvate [cytosol] + LACT [extracellular space] -> Pyruvate [cytosol] + Lactose-6-phosphate [cytosol]
   Genes: KDHFCO_02290 or KDHFCO_06490

156. ATP phosphohydrolase (polar-amino-acid-importing), EC 3.6.3.21
   H2O [cytosol] + ATP [cytosol] + L-Serine [extracellular space] -> Phosphate [cytosol] + H+ [cytosol] + ADP [cytosol] + L-Serine [cytosol]
   Genes: KDHFCO_10045 or KDHFCO_10050

157. rxn11140
   H2O [cytosol] + ATP [cytosol] + Maltodextrin [extracellular space] -> Phosphate [cytosol] + H+ [cytosol] + ADP [cytosol] + Maltodextrin [cytosol]
   Genes: KDHFCO_02320 or KDHFCO_06960

158. ammonia transporter
   H+ [extracellular space] + NH3 [extracellular space] -> H+ [cytosol] + NH3 [cytosol]
   Genes: KDHFCO_04760

159. transport of lactate [extraorganism-cytosol](secondary symport)
   H+ [extracellular space] + L-Lactate [periplasm] <-> H+ [cytosol] + L-Lactate [cytosol]
   Genes: KDHFCO_05755 or KDHFCO_08490 or KDHFCO_12075

160. L-lactate reversible transport via proton symport
   H+ [extracellular space] + L-Lactate [extracellular space] <-> H+ [cytosol] + L-Lactate [cytosol]
   Genes: KDHFCO_05755 or KDHFCO_08490 or KDHFCO_12075

161. L-lactate transport out via proton antiport
   L-Lactate [cytosol] + H+ [extracellular space] -> H+ [cytosol] + L-Lactate [extracellular space]
   Genes: KDHFCO_05755 or KDHFCO_08490 or KDHFCO_12075

162. transport of fumarate [extraorganism-cytosol](secondary symport)
   H+ [extracellular space] + Fumarate [periplasm] <-> H+ [cytosol] + Fumarate [cytosol]
   Genes: KDHFCO_00340

163. Transport of dicarboxylates, extracellular, EC 2.A.56.-.-
   2 H+ [extracellular space] + Fumarate [extracellular space] <-> 2 H+ [cytosol] + Fumarate [cytosol]
   Genes: KDHFCO_00340

164. FUMt3
   Fumarate [cytosol] + H+ [extracellular space] -> H+ [cytosol] + Fumarate [extracellular space]
   Genes: KDHFCO_00340

165. transport of no3- [extraorganism-cytosol](secondary symport)
   H+ [extracellular space] + Nitrate [periplasm] <-> H+ [cytosol] + Nitrate [cytosol]
   Genes: KDHFCO_04000

166. nitrate transport in via proton symport
   Nitrate [extracellular space] + H+ [extracellular space] <-> H+ [cytosol] + Nitrate [cytosol]
   Genes: KDHFCO_04000

167. NO3t3
   Nitrate [cytosol] + H+ [extracellular space] -> H+ [cytosol] + Nitrate [extracellular space]
   Genes: KDHFCO_04000

168. nitrate-transporting ATPase, EC 3.6.3.26, 7.3.2.e
   H2O [cytosol] + ATP [cytosol] + Nitrate [extracellular space] -> Phosphate [cytosol] + H+ [cytosol] + ADP [cytosol] + Nitrate [cytosol]
   Genes: KDHFCO_02320

169. transport of l-tyrosine [extraorganism-cytosol](secondary symport)
   H+ [extracellular space] + L-Tyrosine [periplasm] <-> H+ [cytosol] + L-Tyrosine [cytosol]
   Genes: KDHFCO_01985 or KDHFCO_10415 or KDHFCO_12885

170. TYRt6, EC 2.A.3.1.-
   H+ [extracellular space] + L-Tyrosine [extracellular space] <-> H+ [cytosol] + L-Tyrosine [cytosol]
   Genes: KDHFCO_01985 or KDHFCO_10415 or KDHFCO_12885

171. L-tyrosine transport in via proton antiport (vacuolar)
   L-Tyrosine [cytosol] + H+ [extracellular space] -> H+ [cytosol] + L-Tyrosine [extracellular space]
   Genes: KDHFCO_01985 or KDHFCO_10415 or KDHFCO_12885

172. transport of fe+2 [extraorganism-cytosol](secondary symport)
   H+ [extracellular space] + Fe2+ [periplasm] -> H+ [cytosol] + Fe2+ [cytosol]
   Genes: KDHFCO_07755

173. Transport of Fe2+
   H+ [extracellular space] + Fe2+ [extracellular space] <-> H+ [cytosol] + Fe2+ [cytosol]
   Genes: KDHFCO_07755

174. iron (Fe+2) transport out via proton antiport (periplasm)
   Fe2+ [cytosol] + H+ [extracellular space] -> H+ [cytosol] + Fe2+ [extracellular space]
   Genes: KDHFCO_07755

175. iron (II) transport via ABC system
   H2O [cytosol] + ATP [cytosol] + Fe2+ [extracellular space] -> Phosphate [cytosol] + H+ [cytosol] + ADP [cytosol] + Fe2+ [cytosol]
   Genes: KDHFCO_01425 or KDHFCO_01655 or KDHFCO_01835 or KDHFCO_01845 or KDHFCO_02320 or KDHFCO_05940 or KDHFCO_05945 or KDHFCO_05950 or KDHFCO_06960 or KDHFCO_08090 or KDHFCO_08985

176. Oxalate transport via proton symport
   2 H+ [extracellular space] + Oxalate [extracellular space] <-> 2 H+ [cytosol] + Oxalate [cytosol]
   Genes: KDHFCO_03560

177. oxalate formate antiporter
   Formate [cytosol] + H+ [extracellular space] + Oxalate [extracellular space] <-> H+ [cytosol] + Oxalate [cytosol] + Formate [extracellular space]
   Genes: KDHFCO_03560

178. formate transport in via proton symport
   H+ [extracellular space] + Formate [extracellular space] <-> H+ [cytosol] + Formate [cytosol]
   Genes: KDHFCO_03560

179. formate transport out via proton antiport
   Formate [cytosol] + H+ [extracellular space] -> H+ [cytosol] + Formate [extracellular space]
   Genes: KDHFCO_03560

180. NADH-Ubiquinone Oxidoreductase (Na+ translocating)
   H+ [cytosol] + NADH [cytosol] + 2 Na+ [cytosol] + Ubiquinone-8 [cytosol] -> NAD [cytosol] + 2 Na+ [extracellular space] + Ubiquinol-8 [cytosol]
   Genes: KDHFCO_00340 or KDHFCO_02100 or KDHFCO_03460 or KDHFCO_04480 or KDHFCO_05320 or KDHFCO_06310 or KDHFCO_08490

181. Arsenite transporter
   H+ [extracellular space] + Arsenate [extracellular space] <-> H+ [cytosol] + Arsenate [cytosol]
   Genes: KDHFCO_06520

182. 4-Aminobutyrate transport via ABC system
   H2O [cytosol] + ATP [cytosol] + GABA [extracellular space] -> Phosphate [cytosol] + H+ [cytosol] + ADP [cytosol] + GABA [cytosol]
   Genes: KDHFCO_06960

183. D-mannose transport via ABC system
   H2O [cytosol] + ATP [cytosol] + D-Mannose [extracellular space] -> Phosphate [cytosol] + H+ [cytosol] + ADP [cytosol] + D-Mannose [cytosol]
   Genes: KDHFCO_01940 or KDHFCO_02320 or KDHFCO_04150

184. D-mannitol transport via ABC system
   H2O [cytosol] + ATP [cytosol] + D-Mannitol [extracellular space] -> Phosphate [cytosol] + H+ [cytosol] + ADP [cytosol] + D-Mannitol [cytosol]
   Genes: KDHFCO_02320

185. Cholate transporter
   H+ [cytosol] + Cholate [cytosol] <-> H+ [extracellular space] + Cholate [extracellular space]
   Genes: KDHFCO_06310

186. folate ABC transporter
   H2O [cytosol] + ATP [cytosol] + Folate [extracellular space] -> Phosphate [cytosol] + H+ [cytosol] + ADP [cytosol] + Folate [cytosol]
   Genes: KDHFCO_01530

187. N acetylgalactosamine via PTS
   H+ [cytosol] + Phosphoenolpyruvate [cytosol] + N-Acetyl-D-chondrosamine [extracellular space] -> Pyruvate [cytosol] + N-Acetyl-D-galactosamine 6-phosphate [cytosol]
   Genes: KDHFCO_03855

188. H2Ot5
   H2O [extracellular space] <-> H2O [cytosol]

189. CO2 transporter via diffusion
   CO2 [extracellular space] <-> CO2 [cytosol]

190. O2 transport via diffusion
   O2 [extracellular space] <-> O2 [cytosol]

191. 5-Methylthio-D-ribose transport in/out via proton symport
   H+ [extracellular space] + 5-Methylthio-D-ribose [extracellular space] <-> H+ [cytosol] + 5-Methylthio-D-ribose [cytosol]

192. acetate reversible transport via proton symport, EC 2.A.1.13.-
   H+ [extracellular space] + Acetate [extracellular space] <-> H+ [cytosol] + Acetate [cytosol]

193. Urea transport via facilitate diffusion
   Urea [extracellular space] <-> Urea [cytosol]

194. (R)-Propane-1,2-diol transport via diffusion (extracellular to periplasm)
   (R)-1,2-Propanediol [cytosol] <-> (R)-1,2-Propanediol [extracellular space]

195. (S)-Propane-1,2-diol transport via diffusion (extracellular to periplasm)
   1,2-Propanediol [cytosol] <-> 1,2-Propanediol [extracellular space]

196. acetaldehyde transport via diffusion (extracellular to periplasm)
   Acetaldehyde [cytosol] <-> Acetaldehyde [extracellular space]

197. Cyanide transport via diffusion (extracellular to periplasm)
   HCN [cytosol] <-> HCN [extracellular space]

198. Dimethyl sulfoxide transport via diffusion (extracellular to periplasm)
   DMSO [cytosol] <-> DMSO [extracellular space]

199. Dimethyl sulfide transport via diffusion (extracellular to periplasm)
   Methyl sulfide [cytosol] <-> Methyl sulfide [extracellular space]

200. ethanol transport via diffusion (extracellular to periplasm)
   Ethanol [cytosol] <-> Ethanol [extracellular space]

201. formaldehyde transport via diffusion (extracellular to periplasm)
   Formaldehyde [cytosol] <-> Formaldehyde [extracellular space]

202. Glyceraldehyde transport via diffusion (extracellular to periplasm)
   D-Glyceraldehyde [cytosol] <-> D-Glyceraldehyde [extracellular space]

203. hydrogen peroxide transport via diffusion (external)
   H2O2 [cytosol] <-> H2O2 [extracellular space]

204. h2s transport (periplasm)
   H+ [cytosol] + H2S [cytosol] <-> H+ [extracellular space] + H2S [extracellular space]

205. Indole transport via diffusion (extracellular to periplasm)
   indol [cytosol] <-> indol [extracellular space]

206. molybdate transport via diffusion (extracellular to periplasm)
   Molybdate [cytosol] <-> Molybdate [extracellular space]

207. nitrious oxide transport via diffusion (extracellular to periplasm)
   Nitrous oxide [cytosol] <-> Nitrous oxide [extracellular space]

208. nitric oxide transport via diffusion (extracellular to periplasm)
   NO [cytosol] <-> NO [extracellular space]

209. propanal transport via diffusion (extracellular to periplasm)
   Propanal [cytosol] <-> Propanal [extracellular space]

210. Trimethylamine N-oxide transport via diffusion (extracellular to periplasm)
   (CH3)3NO [cytosol] <-> (CH3)3NO [extracellular space]

211. Methanethiol Transport
   MTTL [extracellular space] <-> MTTL [cytosol]

212. Methane Transport
   Methane [extracellular space] <-> Methane [cytosol]

213. CO transporter via diffusion
   H+ [extracellular space] + CO [cytosol] <-> H+ [cytosol] + CO [extracellular space]

214. Methanol diffusion
   Methanol [extracellular space] <-> Methanol [cytosol]

215. Nitrogen exchange, diffusion
   N2 [extracellular space] <-> N2 [cytosol]

216. Ex16
   hn [extracellular space] <-> hn [cytosol]

217. TrnRxn_cpd03662
   n-Butanol [cytosol] <-> n-Butanol [extracellular space]

218. Acetone diffusion
   Acetone [cytosol] <-> Acetone [extracellular space]

219. rxn90023_c0
   1,3-Propanediol [cytosol] <-> 1,3-Propanediol [extracellular space]

220. carbonate hydro-lyase (carbon-dioxide-forming), EC 4.2.1.1
   H+ + H2CO3 <-> H2O + CO2  (cytosol)

221. UDP-N-acetyl-D-glucosamine 2-epimerase, EC 5.1.3.14
   UDP-N-acetylglucosamine <-> UDP-N-acetyl-D-mannosamine  (cytosol)

222. UDP-N-acetyl-D-mannosamine:N-acetyl-beta-D-glucosaminyldiphosphoundecaprenol beta-1,4-N-acetylmannosaminyltransferase, EC 2.4.1.187
   Undecaprenyl diphospho N-acetyl-glucosamine + UDP-N-acetyl-D-mannosamine <-> UDP + N-Acetyl-beta-D-mannosaminyl-1,4-N-acetyl-D- glucosaminyldiphosphoundecaprenol  (cytosol)

223. (S)-3-Hydroxydodecanoyl-CoA hydro-lyase, EC 4.2.1.74
   (S)-3-Hydroxydodecanoyl-CoA <-> H2O + (2E)-Dodecenoyl-CoA  (cytosol)

224. (S)-3-Hydroxydodecanoyl-CoA:NAD+ oxidoreductase, EC 1.1.1.35
   NAD + (S)-3-Hydroxydodecanoyl-CoA <-> H+ + NADH + 3-Oxododecanoyl-CoA  (cytosol)

225. (S)-Hydroxyhexanoyl-CoA hydro-lyase, EC 4.2.1.74
   (S)-Hydroxyhexanoyl-CoA <-> H2O + (2E)-Hexenoyl-CoA  (cytosol)

226. b-ketoacyl synthetase (Iso-C17:0)
   17 H+ + 12 NADPH + 6 Malonyl-CoA + Isovaleryl-CoA -> 5 H2O + 6 CO2 + 12 NADP + 7 CoA + fa11  (cytosol)

227. b-ketoacyl synthetase (Anteiso-C17:0)
   17 H+ + 12 NADPH + 6 Malonyl-CoA + 2-Methylbutyryl-CoA -> 5 H2O + 6 CO2 + 12 NADP + 7 CoA + fa12  (cytosol)

228. (S)-3-Hydroxytetradecanoyl-CoA:NAD+ oxidoreductase, EC 1.1.1.35
   H+ + NADH + 3-Oxotetradecanoyl-CoA -> NAD + (S)-3-Hydroxytetradecanoyl-CoA  (cytosol)

229. (S)-3-Hydroxytetradecanoyl-CoA hydro-lyase, EC 4.2.1.74
   (S)-3-Hydroxytetradecanoyl-CoA <-> H2O + (2E)-Tetradecenoyl-CoA  (cytosol)

230. Phosphatidate phosphatase (n-C18:0), EC 3.1.3.4
   H2O + 1,2-dioctadecanoyl-sn-glycerol 3-phosphate -> Phosphate + H+ + 1,2-Diacyl-sn-glycerol dioctadecanoyl  (cytosol)

231. stearoyl-UDP-glucosyltransferase (monoglucosyl)
   UDP-glucose + 1,2-Diacyl-sn-glycerol dioctadecanoyl <-> UDP + Monoglucosyl-1,2 distearoylglycerol  (cytosol)

232. stearoyl-UDP-glucosyltransferase (diglucosyl)
   UDP-glucose + Monoglucosyl-1,2 distearoylglycerol <-> UDP + Diglucosyl-1,2 distearoylglycerol  (cytosol)

233. Pantothenate sodium symporter (periplasm)
   Na+ [extracellular space] + PAN [extracellular space] <-> Na+ [cytosol] + PAN [cytosol]

234. 5,6,7,8-Tetrahydrofolate transport, diffusion, mitochondrial
   Tetrahydrofolate [cytosol] <-> Tetrahydrofolate [extracellular space]

235. Poly(glycerol-phosphate) alpha-glucosyltransferase, EC 2.4.1.52
   45 UDP-glucose + Prenol-45n teichoic acid <-> 45 UDP + Prenol-45n teichoic acid-glucose substituted  (cytosol)

236. TECA4S
   H2O + 30 UDP-glucose + 30 UDP-N-acetyl-D-galactosamine <-> 30 H+ + 30 UDP + 30 UMP + tcam  (cytosol)

237. isoheptadecanoyl-phosphatidic acid phosphatase, EC 3.1.3.4
   H2O + 1,2-diisoheptadecanoyl-sn-glycerol 3-phosphate -> Phosphate + H+ + 1,2-Diisoheptadecanoyl-sn-glycerol  (cytosol)

238. isoheptadecanoyl-UDP-glucosyltransferase (monoglucosyl)
   UDP-glucose + 1,2-Diisoheptadecanoyl-sn-glycerol <-> UDP + Monoglucosyl-1,2 diisoheptadecanoylglycerol  (cytosol)

239. isoheptadecanoyl-UDP-glucosyltransferase (diglucosyl)
   UDP-glucose + Monoglucosyl-1,2 diisoheptadecanoylglycerol <-> UDP + Diglucosyl-1,2 diisoheptadecanoylglycerol  (cytosol)

240. anteisoheptadecanoyl-phosphatidic acid phosphatase, EC 3.1.3.4
   H2O + 1,2-dianteisoheptadecanoyl-sn-glycerol 3-phosphate -> Phosphate + H+ + 1,2-Dianteisoheptadecanoyl-sn-glycerol  (cytosol)

241. anteisoheptadecanoyl-UDP-glucosyltransferase (monoglucosyl)
   UDP-glucose + 1,2-Dianteisoheptadecanoyl-sn-glycerol <-> UDP + Monoglucosyl-1,2 dianteisoheptadecanoylglycerol  (cytosol)

242. anteisoheptadecanoyl-UDP-glucosyltransferase (diglucosyl)
   UDP-glucose + Monoglucosyl-1,2 dianteisoheptadecanoylglycerol <-> UDP + Diglucosyl-1,2 dianteisoheptadecanoylglycerol  (cytosol)

243. stearoyl-lipoteichoic acid synthesis (n=24), linked, glucose substituted, EC 2.4.1.52
   24 UDP-glucose + Stearoyllipoteichoic acid (n=24), linked, unsubstituted <-> 24 UDP + Stearoyllipoteichoic acid (n=24), linked, glucose substituted  (cytosol)

244. isoheptadecanoyl-lipoteichoic acid synthesis (n=24), linked, glucose substituted, EC 2.4.1.52
   24 UDP-glucose + Isoheptadecanoyllipoteichoic acid (n=24), linked, unsubstituted <-> 24 UDP + Isoheptadecanoyllipoteichoic acid (n=24), linked, glucose substituted  (cytosol)

245. anteisoheptadecanoyl-lipoteichoic acid synthesis (n=24), linked, glucose substituted, EC 2.4.1.52
   24 UDP-glucose + Anteisoheptadecanoyllipoteichoic acid (n=24), linked, unsubstituted <-> 24 UDP + Anteisoheptadecanoyllipoteichoic acid (n=24), linked, glucose substituted  (cytosol)

246. stearoyl-lipoteichoic acid synthesis (n=24), linked, N-acetylglucosamine substituted, EC 2.7.8.-
   24 UDP-N-acetylglucosamine + Stearoyllipoteichoic acid (n=24), linked, unsubstituted <-> 24 UDP + Stearoyllipoteichoic acid (n=24), linked, N-acetyl-D-glucosamine  (cytosol)

247. isoheptadecanoyl-lipoteichoic acid synthesis (n=24), linked, N-acetylglucosamine substituted, EC 2.7.8.-
   24 UDP-N-acetylglucosamine + Isoheptadecanoyllipoteichoic acid (n=24), linked, unsubstituted <-> 24 UDP + Isoheptadecanoyllipoteichoic acid (n=24), linked, N-acetyl-D-glucosamine  (cytosol)

248. anteisoheptadecanoyl-lipoteichoic acid synthesis (n=24), linked, N-acetylglucosamine substituted, EC 2.7.8.-
   24 UDP-N-acetylglucosamine + Anteisoheptadecanoyllipoteichoic acid (n=24), linked, unsubstituted <-> 24 UDP + Anteisoheptadecanoyllipoteichoic acid (n=24), linked, N-acetyl-D-glucosamine  (cytosol)

249. stearoyl-cardiolipin synthase
   2 Phosphatidylglycerol dioctadecanoyl <-> Glycerol + Stearoylcardiolipin (B. subtilis)  (cytosol)

250. glycerol transport in/out via diffusion reversible
   Glycerol [cytosol] <-> Glycerol [extracellular space]
   Genes: KDHFCO_12075

251. Glycerol transport via proton symport
   H+ [extracellular space] + Glycerol [extracellular space] -> H+ [cytosol] + Glycerol [cytosol]
   Genes: KDHFCO_02805

252. isoheptadecanoyl-cardiolipin synthase
   2 Diisoheptadecanoylphosphatidylglycerol <-> Glycerol + Isoheptadecanoylcardiolipin (B. subtilis)  (cytosol)

253. anteisoheptadecanoyl-cardiolipin synthase
   2 Dianteisoheptadecanoylphosphatidylglycerol <-> Glycerol + Anteisoheptadecanoylcardiolipin (B. subtilis)  (cytosol)

254. diaminopimelate dehydrogenase
   2 H+ + NADPH + NH3 + tetrahydrodipicolinate <-> NADP + meso-2,6-Diaminopimelate  (cytosol)

255. (2E,6E)-farnesyl-diphosphate:isopentenyl-diphosphate farnesyltranstransferase (adding 7 isopentenyl units), EC 2.5.1.91
   7 Isopentenyldiphosphate + Farnesyldiphosphate -> 7 PPi + 7 H+ + all trans Decaprenyl diphosphate  (cytosol)

256. Glutathione transport via proton symport
   H+ [extracellular space] + GSH [extracellular space] <-> H+ [cytosol] + GSH [cytosol]

257. hydrogen peroxide-dependent heme synthase, EC 1.3.98.5
   2 H+ + 2 H2O2 + Fe-coproporphyrin III -> 4 H2O + 2 CO2 + Heme  (cytosol)

258. heme-transporting ATPase, EC 3.6.3.41
   H2O [cytosol] + ATP [cytosol] + Heme [cytosol] -> Phosphate [cytosol] + H+ [cytosol] + ADP [cytosol] + Heme [extracellular space]
   Genes: KDHFCO_01425

259. Heme transport via ABC system
   H2O [cytosol] + ATP [cytosol] + Heme [extracellular space] -> Phosphate [cytosol] + H+ [cytosol] + ADP [cytosol] + Heme [cytosol]
   Genes: KDHFCO_01425

260. methylene tetrahydrofolate reductase (bifurcating)
   2 NAD + 5-Methyltetrahydrofolate + 2 Reducedferredoxin <-> 2 NADH + 5-10-Methylenetetrahydrofolate + 2 Oxidizedferredoxin  (cytosol)

261. zinc transport via ABC system, EC 3.A.1.15.-, 7.2.2.s
   H2O [cytosol] + ATP [cytosol] + Zn2+ [extracellular space] -> Phosphate [cytosol] + H+ [cytosol] + ADP [cytosol] + Zn2+ [cytosol]
   Genes: KDHFCO_00095 or KDHFCO_03680 or KDHFCO_05940 or KDHFCO_05945 or KDHFCO_05950 or KDHFCO_08090 or KDHFCO_08800 or KDHFCO_08985 or KDHFCO_12450

262. Zn2+-exporting ATPase, EC 3.6.3.5, 7.2.2.j
   H2O [cytosol] + ATP [cytosol] + Zn2+ [cytosol] -> Phosphate [cytosol] + H+ [cytosol] + ADP [cytosol] + Zn2+ [extracellular space]
   Genes: KDHFCO_00095 or KDHFCO_03680 or KDHFCO_05940 or KDHFCO_05945 or KDHFCO_05950 or KDHFCO_08090 or KDHFCO_08800 or KDHFCO_08985 or KDHFCO_12450

263. zinc (Zn+2) transport out via proton antiport (periplasm)
   Zn2+ [cytosol] + 2 H+ [extracellular space] <-> 2 H+ [cytosol] + Zn2+ [extracellular space]
   Genes: KDHFCO_07755 or KDHFCO_12885

264. ATP phosphohydrolase (polar-amino-acid-importing), EC 3.6.3.21
   H2O [cytosol] + ATP [cytosol] + L-Lysine [extracellular space] -> Phosphate [cytosol] + H+ [cytosol] + ADP [cytosol] + L-Lysine [cytosol]
   Genes: KDHFCO_02860 or KDHFCO_10045 or KDHFCO_10050 or KDHFCO_10265

265. L-lysine transport out via proton antiport reversible
   L-Lysine [cytosol] + H+ [extracellular space] -> H+ [cytosol] + L-Lysine [extracellular space]
   Genes: KDHFCO_00340 or KDHFCO_01985 or KDHFCO_02035 or KDHFCO_11995 or KDHFCO_12885

266. Lysine transporter
   L-Lysine [extracellular space] + H+ [extracellular space] <-> H+ [cytosol] + L-Lysine [cytosol]
   Genes: KDHFCO_00340 or KDHFCO_01985 or KDHFCO_02035 or KDHFCO_11995 or KDHFCO_12885

267. ATP phosphohydrolase (polar-amino-acid-importing), EC 3.6.3.21, 3.A.1.3.-
   H2O [cytosol] + ATP [cytosol] + L-Arginine [extracellular space] -> Phosphate [cytosol] + H+ [cytosol] + ADP [cytosol] + L-Arginine [cytosol]
   Genes: KDHFCO_02860 or KDHFCO_10045 or KDHFCO_10050 or KDHFCO_10265

268. Arginine symporter
   L-Arginine [extracellular space] + H+ [extracellular space] <-> H+ [cytosol] + L-Arginine [cytosol]
   Genes: KDHFCO_00340 or KDHFCO_02035 or KDHFCO_11975 or KDHFCO_11995 or KDHFCO_12885

269. L-arginine transport out via proton antiport (cytoplasm to periplasm)
   L-Arginine [cytosol] + H+ [extracellular space] -> H+ [cytosol] + L-Arginine [extracellular space]
   Genes: KDHFCO_00340 or KDHFCO_02035 or KDHFCO_11975 or KDHFCO_11995 or KDHFCO_12885

270. ATP phosphohydrolase (polar-amino-acid-importing), EC 3.6.3.21, 7.4.2.1
   H2O [cytosol] + ATP [cytosol] + L-Glutamine [extracellular space] -> Phosphate [cytosol] + H+ [cytosol] + ADP [cytosol] + L-Glutamine [cytosol]
   Genes: KDHFCO_10045 or KDHFCO_10050 or KDHFCO_10265

271. Na+ Glutamine symporter
   L-Glutamine [extracellular space] + Na+ [extracellular space] <-> L-Glutamine [cytosol] + Na+ [cytosol]
   Genes: KDHFCO_12885

272. L-glutamine reversible transport via proton symport
   L-Glutamine [extracellular space] + H+ [extracellular space] <-> H+ [cytosol] + L-Glutamine [cytosol]
   Genes: KDHFCO_12885

273. L-glutamine transport in via proton antiport (vacuolar)
   L-Glutamine [cytosol] + H+ [extracellular space] -> H+ [cytosol] + L-Glutamine [extracellular space]
   Genes: KDHFCO_12885

274. Pyridoxal 5-phosphate synthase, EC 4.3.3.6
   L-Glutamine + Glyceraldehyde3-phosphate + D-Ribulose5-phosphate -> 3 H2O + Phosphate + H+ + L-Glutamate + Pyridoxal phosphate  (cytosol)

275. ornithine transport via ABC system, EC 3.6.3.21
   H2O [cytosol] + ATP [cytosol] + Ornithine [extracellular space] -> Phosphate [cytosol] + H+ [cytosol] + ADP [cytosol] + Ornithine [cytosol]
   Genes: KDHFCO_10050

276. Arginine permease
   Ornithine [extracellular space] + H+ [extracellular space] <-> H+ [cytosol] + Ornithine [cytosol]
   Genes: KDHFCO_00340 or KDHFCO_11975 or KDHFCO_11995

277. ornithine mitochondrial transport via proton antiport
   Ornithine [cytosol] + H+ [extracellular space] -> H+ [cytosol] + Ornithine [extracellular space]
   Genes: KDHFCO_00340 or KDHFCO_11975 or KDHFCO_11995

278. L-ornithine carboxy-lyase (putrescine-forming), EC 4.1.1.17
   H+ + Ornithine -> CO2 + Putrescine  (cytosol)

279. putrescine transport in via proton antiport, irreversible
   Putrescine [cytosol] + H+ [extracellular space] -> H+ [cytosol] + Putrescine [extracellular space]
   Genes: KDHFCO_11995 or KDHFCO_12885

280. putrescine transport via ABC system, EC 3.6.3.31
   H2O [cytosol] + ATP [cytosol] + Putrescine [extracellular space] -> Phosphate [cytosol] + H+ [cytosol] + ADP [cytosol] + Putrescine [cytosol]
   Genes: KDHFCO_06960

281. Transport of putrescine, extracellular
   Putrescine [extracellular space] + H+ [extracellular space] -> H+ [cytosol] + Putrescine [cytosol]
   Genes: KDHFCO_11995 or KDHFCO_12885

282. monosaccharide-transporting ATPase, EC 3.6.3.17
   H2O [cytosol] + ATP [cytosol] + D-Ribose [extracellular space] -> Phosphate [cytosol] + H+ [cytosol] + ADP [cytosol] + D-Ribose [cytosol]
   Genes: KDHFCO_04145 or KDHFCO_05885

283. D-ribose transport out via ABC system, EC 3.A.1.2.-
   H2O [cytosol] + ATP [cytosol] + D-Ribose [cytosol] -> Phosphate [cytosol] + H+ [cytosol] + ADP [cytosol] + D-Ribose [extracellular space]
   Genes: KDHFCO_04145 or KDHFCO_05885

284. ATP phosphohydrolase (polar-amino-acid-importing), EC 3.6.3.21
   H2O [cytosol] + ATP [cytosol] + L-Histidine [extracellular space] -> Phosphate [cytosol] + H+ [cytosol] + ADP [cytosol] + L-Histidine [cytosol]
   Genes: KDHFCO_01805 or KDHFCO_02860 or KDHFCO_05505 or KDHFCO_10045 or KDHFCO_10050 or KDHFCO_10265

285. HISt2
   L-Histidine [extracellular space] + H+ [extracellular space] <-> H+ [cytosol] + L-Histidine [cytosol]
   Genes: KDHFCO_00340 or KDHFCO_01985 or KDHFCO_11995 or KDHFCO_12835 or KDHFCO_12885

286. L-histidine transport in via proton antiport (vacuolar)
   L-Histidine [cytosol] + H+ [extracellular space] -> H+ [cytosol] + L-Histidine [extracellular space]
   Genes: KDHFCO_00340 or KDHFCO_01985 or KDHFCO_11995 or KDHFCO_12835 or KDHFCO_12885

287. Cobalt-ABC transport
   H2O [cytosol] + ATP [cytosol] + Co2+ [extracellular space] -> Phosphate [cytosol] + H+ [cytosol] + ADP [cytosol] + Co2+ [cytosol]
   Genes: KDHFCO_01425 or KDHFCO_01525 or KDHFCO_01530 or KDHFCO_01820 or KDHFCO_03680 or KDHFCO_08800

288. Cobalt (Co+2) ABC transporter (periplasm)
   H2O [cytosol] + ATP [cytosol] + Co2+ [cytosol] -> Phosphate [cytosol] + H+ [cytosol] + ADP [cytosol] + Co2+ [extracellular space]
   Genes: KDHFCO_01425 or KDHFCO_01525 or KDHFCO_01530 or KDHFCO_01820 or KDHFCO_03680 or KDHFCO_08800

289. cobalt (Co+2) transport out via proton antiport (periplasm)
   Co2+ [cytosol] + 2 H+ [extracellular space] <-> 2 H+ [cytosol] + Co2+ [extracellular space]
   Genes: KDHFCO_07755 or KDHFCO_12885

290. ATP phosphohydrolase (polar-amino-acid-importing), EC 3.6.3.21
   H2O [cytosol] + ATP [cytosol] + L-Threonine [extracellular space] -> Phosphate [cytosol] + H+ [cytosol] + ADP [cytosol] + L-Threonine [cytosol]
   Genes: KDHFCO_10045 or KDHFCO_10050

291. THRt2
   L-Threonine [extracellular space] + H+ [extracellular space] <-> H+ [cytosol] + L-Threonine [cytosol]
   Genes: KDHFCO_01985

292. L-threonine efflux transport via proton antiport (periplasm)
   L-Threonine [cytosol] + H+ [extracellular space] -> H+ [cytosol] + L-Threonine [extracellular space]
   Genes: KDHFCO_01985

293. L-threonine  via sodium symport (periplasm)
   L-Threonine [extracellular space] + Na+ [extracellular space] <-> L-Threonine [cytosol] + Na+ [cytosol]
   Genes: KDHFCO_01985

294. transport of l-threonine [cytosol-extraorganism](secondary antiport)
   L-Threonine [cytosol] + H+ [extracellular space] <-> H+ [cytosol] + L-Threonine [periplasm]
   Genes: KDHFCO_01985

295. nickel transport via ABC system, EC 3.6.3.24, 7.2.2.i
   H2O [cytosol] + ATP [cytosol] + Ni2+ [extracellular space] -> Phosphate [cytosol] + H+ [cytosol] + ADP [cytosol] + Ni2+ [cytosol]
   Genes: KDHFCO_01425 or KDHFCO_01940 or KDHFCO_03680 or KDHFCO_03705 or KDHFCO_06380

296. Nickle (Ni+2) ABC transporter (periplasm)
   H2O [cytosol] + ATP [cytosol] + Ni2+ [cytosol] -> Phosphate [cytosol] + H+ [cytosol] + ADP [cytosol] + Ni2+ [extracellular space]
   Genes: KDHFCO_01425 or KDHFCO_01940 or KDHFCO_03680 or KDHFCO_03705 or KDHFCO_06380

297. nickle (Ni+2) transport out via proton antiport (periplasm)
   Ni2+ [cytosol] + 2 H+ [extracellular space] <-> 2 H+ [cytosol] + Ni2+ [extracellular space]
   Genes: KDHFCO_07755 or KDHFCO_12885

298. nonpolar-amino-acid-transporting ATPase, EC 3.6.3.22
   H2O [cytosol] + ATP [cytosol] + L-Methionine [extracellular space] -> Phosphate [cytosol] + H+ [cytosol] + ADP [cytosol] + L-Methionine [cytosol]
   Genes: KDHFCO_01805

299. L-methionine transport out via proton antiport
   L-Methionine [cytosol] + H+ [extracellular space] -> H+ [cytosol] + L-Methionine [extracellular space]
   Genes: KDHFCO_02035 or KDHFCO_12885

300. L-methionine reversible transport via proton symport
   H+ [extracellular space] + L-Methionine [extracellular space] <-> H+ [cytosol] + L-Methionine [cytosol]
   Genes: KDHFCO_02035 or KDHFCO_12885

301. ATP phosphohydrolase (polar-amino-acid-importing), EC 3.6.3.21
   H2O [cytosol] + ATP [cytosol] + L-Cysteine [extracellular space] -> Phosphate [cytosol] + H+ [cytosol] + ADP [cytosol] + L-Cysteine [cytosol]
   Genes: KDHFCO_09585 or KDHFCO_09635 or KDHFCO_10265

302. L-cysteine export via ABC system (cytoplasm to periplasm)
   H2O [cytosol] + ATP [cytosol] + L-Cysteine [cytosol] -> Phosphate [cytosol] + H+ [cytosol] + ADP [cytosol] + L-Cysteine [extracellular space]
   Genes: KDHFCO_09585 or KDHFCO_09635 or KDHFCO_10265

303. L-cysteine reversible transport via proton symport
   H+ [extracellular space] + L-Cysteine [extracellular space] <-> H+ [cytosol] + L-Cysteine [cytosol]
   Genes: KDHFCO_00710 or KDHFCO_01985 or KDHFCO_04480

304. L-leucine transport in via sodium symport
   Na+ [extracellular space] + L-Leucine [extracellular space] <-> L-Leucine [cytosol] + Na+ [cytosol]
   Genes: KDHFCO_00625 or KDHFCO_12885

305. Branched chain amino acid:H+ symporter (Leucine)
   H+ [extracellular space] + L-Leucine [extracellular space] <-> H+ [cytosol] + L-Leucine [cytosol]
   Genes: KDHFCO_00625 or KDHFCO_12885

306. L-leucine transport in via proton antiport (vacuolar)
   L-Leucine [cytosol] + H+ [extracellular space] -> H+ [cytosol] + L-Leucine [extracellular space]
   Genes: KDHFCO_00625 or KDHFCO_12885

307. L-isoleucine transport in via sodium symport
   Na+ [extracellular space] + L-Isoleucine [extracellular space] <-> L-Isoleucine [cytosol] + Na+ [cytosol]
   Genes: KDHFCO_00625 or KDHFCO_03460 or KDHFCO_12885

308. Branched chain amino acid:H+ symporter (Isoleucine)
   H+ [extracellular space] + L-Isoleucine [extracellular space] <-> H+ [cytosol] + L-Isoleucine [cytosol]
   Genes: KDHFCO_00625 or KDHFCO_03460 or KDHFCO_12885

309. L-isoleucine transport in via proton antiport (vacuolar)
   L-Isoleucine [cytosol] + H+ [extracellular space] -> H+ [cytosol] + L-Isoleucine [extracellular space]
   Genes: KDHFCO_00625 or KDHFCO_03460 or KDHFCO_12885

310. L-asparagine transport in via proton symport
   H+ [extracellular space] + L-Asparagine [extracellular space] <-> H+ [cytosol] + L-Asparagine [cytosol]
   Genes: KDHFCO_01985 or KDHFCO_12885

311. L-asparagine transport in via proton antiport (vacuolar)
   L-Asparagine [cytosol] + H+ [extracellular space] -> H+ [cytosol] + L-Asparagine [extracellular space]
   Genes: KDHFCO_01985 or KDHFCO_12885

312. L-asparagine transport via ABC system (periplasm), EC 3.6.3.21
   H2O [cytosol] + ATP [cytosol] + L-Asparagine [extracellular space] -> Phosphate [cytosol] + H+ [cytosol] + ADP [cytosol] + L-Asparagine [cytosol]
   Genes: KDHFCO_10045 or KDHFCO_10050 or KDHFCO_10265

313. calcium efflux  via ABC system, EC 3.6.3.-, 3.6.3.8, 7.2.2.h
   H2O [cytosol] + ATP [cytosol] + Ca2+ [cytosol] -> Phosphate [cytosol] + H+ [cytosol] + ADP [cytosol] + Ca2+ [extracellular space]
   Genes: KDHFCO_03415 or KDHFCO_03680 or KDHFCO_05700 or KDHFCO_13220

314. calcium transport via ABC system, EC 3.6.3.-
   H2O [cytosol] + ATP [cytosol] + Ca2+ [extracellular space] -> Phosphate [cytosol] + H+ [cytosol] + ADP [cytosol] + Ca2+ [cytosol]
   Genes: KDHFCO_03415 or KDHFCO_03680 or KDHFCO_05700 or KDHFCO_13220

315. Cadmium-translocating P-type ATPase, EC 3.6.3.3, 3.6.3.46, 3.A.3.-.-
   H2O [cytosol] + ATP [cytosol] + Cd2+ [cytosol] -> Phosphate [cytosol] + H+ [cytosol] + ADP [cytosol] + Cd2+ [extracellular space]
   Genes: KDHFCO_00535 or KDHFCO_03680 or KDHFCO_05700 or KDHFCO_08090 or KDHFCO_08800 or KDHFCO_08985

316. cadmium (Cd+2) transport out via proton antiport (periplasm)
   H+ [extracellular space] + Cd2+ [cytosol] <-> H+ [cytosol] + Cd2+ [extracellular space]
   Genes: KDHFCO_07755

317. cadmium transport in via ABC system
   H2O [cytosol] + ATP [cytosol] + Cd2+ [extracellular space] -> Phosphate [cytosol] + H+ [cytosol] + ADP [cytosol] + Cd2+ [cytosol]
   Genes: KDHFCO_00535 or KDHFCO_03680 or KDHFCO_05700 or KDHFCO_08090 or KDHFCO_08800 or KDHFCO_08985

318. Copper-transporting ATPase, EC 3.6.3.-, 3.6.3.4, 3.A.3.-.-
   H2O [cytosol] + ATP [cytosol] + Cu2+ [cytosol] -> Phosphate [cytosol] + H+ [cytosol] + ADP [cytosol] + Cu2+ [extracellular space]
   Genes: KDHFCO_03680 or KDHFCO_05945 or KDHFCO_08050 or KDHFCO_08800 or KDHFCO_08985

319. copper transport out via proton antiport
   H+ [extracellular space] + Cu2+ [cytosol] <-> H+ [cytosol] + Cu2+ [extracellular space]
   Genes: KDHFCO_00710 or KDHFCO_07755 or KDHFCO_12885

320. Copper transport via ABC system
   H2O [cytosol] + ATP [cytosol] + Cu2+ [extracellular space] -> Phosphate [cytosol] + H+ [cytosol] + ADP [cytosol] + Cu2+ [cytosol]
   Genes: KDHFCO_03680 or KDHFCO_05945 or KDHFCO_08050 or KDHFCO_08800 or KDHFCO_08985

321. Transport of succinate, extracellular, EC 2.A.56.-.-
   2 H+ [extracellular space] + Succinate [extracellular space] <-> 2 H+ [cytosol] + Succinate [cytosol]
   Genes: KDHFCO_00340

322. succinate transport out via proton antiport (periplasm)
   Succinate [cytosol] + H+ [extracellular space] -> H+ [cytosol] + Succinate [extracellular space]
   Genes: KDHFCO_00340